# De Novo Triacylglycerol Biosynthesis TG(i-22:0/i-17:0/a-13:0) (SMP0165554)

Organism: Bos taurus
Category: Metabolite Pathway / Metabolic
Propagated by homology from SMP0042259

## Summary
A triglyceride (TG, triacylglycerol, TAG, or triacylglyceride) is an ester derived from glycerol and three fatty acids. Triglycerides are the main constituents of body fat in humans and other animals, as well as vegetable fat. They are also present in the blood to enable the bidirectional transference of adipose fat and blood glucose from the liver, and are a major component of human skin oils. (Wikipedia) De novo biosynthesis of triglycerides is also known as the phosphatidic acid pathway, and it is mainly associated with the liver and adipose tissue. All membrane-localized enzymes are coloured dark green in the image. First, dihydroxyacetone phosphate (or glycerone phosphate) from glycolysis is used by the cytosolic enzyme glycerol-3-phosphate dehydrogenase [NAD(+)] to synthesize sn-glycerol 3-phosphate. Second, the mitochondrial outer membrane enzyme glycerol-3-phosphate acyltransferase esterifies an acyl-group to the sn-1 position of sn-glycerol 3-phosphate to form 1-acyl-sn-glycerol 3-phosphate (lysophosphatidic acid or LPA). The next three steps are localized to the endoplasmic reticulum membrane. The enzyme 1-acyl-sn-glycerol-3-phosphate acyltransferase converts LPA into phosphatidic acid (1,2-diacyl-sn-glycerol 3-phosphate) by esterifying an acyl-group to the sn-2 position of the glycerol backbone. Next, magnesium-dependent phosphatidate phosphatase catalyzes the conversion of phosphatidic acid into diacylglycerol. Last, the enzyme diacylglycerol O-acyltransferase synthesizes triacylglycerol from diacylglycerol and a fatty acyl-CoA.

## Reactions among these elements
1. Dihydroxyacetone phosphate + NADH => Glycerol 3-phosphate + NAD; catalyst: Glycerol-3-phosphate dehydrogenase [NAD(+)], cytoplasmic (GPD1)
2. Isodocosanoyl-CoA + Glycerol 3-phosphate => Coenzyme A + LysoPA(i-22:0/0:0); catalyst: Glycerol-3-phosphate acyltransferase (GNPAT)
3. LysoPA(i-22:0/0:0) + Isoheptadecanoyl-CoA => Coenzyme A + PA(i-22:0/i-17:0); catalyst: 1-Acyl-sn-glycerol-3-phosphate acyltransferase (AGPAT1)
4. PA(i-22:0/i-17:0) + Water => DG(i-22:0/i-17:0/0:0) + Phosphate; catalyst: Phosphatidate phosphatase
5. DG(i-22:0/i-17:0/0:0) + Anteisotridecanoyl-CoA => TG(i-22:0/i-17:0/a-13:0) + Coenzyme A; catalyst: Diacylglycerol O-acyltransferase

## Proteins
Glycerol-3-phosphate dehydrogenase [NAD(+)], cytoplasmic (GPD1, Q5EA88)

## Metabolites
Anteisotridecanoyl-CoA; Coenzyme A; DG(i-22:0/i-17:0/0:0); Dihydroxyacetone phosphate; Glycerol 3-phosphate; Hydrogen Ion; Isodocosanoyl-CoA; Isoheptadecanoyl-CoA; LysoPA(i-22:0/0:0); NAD; NADH; PA(i-22:0/i-17:0); Phosphate; TG(i-22:0/i-17:0/a-13:0); Water

## References
PMID 16305752, PMID 16276094, PMID 11860120, PMID 19393038, PMID 11827942, PMID 12077321